Results_151006_Aerobic_0.25_iMM904_NADcorrected_1127_FTHFLm_Rintala_Aerobic (tlawrence3/Tasmanian-Devil): Glycerolipid metabolism
Organism: Saccharomyces cerevisiae S288C
7 reactions and 11 genes.
The model file names no subsystems; reactions are grouped by the subsystem or pathway that their identifiers have in BiGG, VMH, KEGG or MetaCyc, so a group may be only a fragment of its pathway.

reaction | equation | compartment | EC | gene rule | PMID
Glycerol dehydrogenase  NADP dependent | Glycerol + Nicotinamide adenine dinucleotide phosphate → Dihydroxyacetone + H + Nicotinamide adenine dinucleotide phosphate reduced | cytosol | 1.1.1.156 | GCY1 [YOR120W] | -
Dihydroxyacetone kinase | ATP + Dihydroxyacetone → ADP + Dihydroxyacetone_phosphate + H | cytosol | 2.7.1.29 | DAK1 [YML070W] or DAK2 [YFL053W] | -
Glycerol 3 phosphate dehydrogenase  NAD   mitochondrial | Dihydroxyacetone_phosphate + H + Nicotinamide adenine dinucleotide reduced → Glycerol 3 phosphate + Nicotinamide adenine dinucleotide | mitochondrion | 1.1.1.8, 1.1.1.94 | GPD2 [YOL059W] | -
Glycerol 3 phosphate dehydrogenase  FAD   mitochondrial | Flavin adenine dinucleotide oxidized + Glycerol 3 phosphate → Dihydroxyacetone_phosphate + Flavin adenine dinucleotide reduced | mitochondrion | 1.1.5.3, 1.1.99.5 | GUT2 [YIL155C] | -
Phosphatidylcholine diacylglycerol acyltransferase | 1 2 Diacylglycerol yeast specific + Phosphatidylcholine yeast specific → 1 Acyl sn glycerol 3 phosphocholine yeast specific + triglyceride yeast specific | cytosol | - | LRO1 [YNR008W] | -
Triacylglycerol lipase  yeast specific | H2O + 0.01 triglyceride yeast specific → 0.01 1 2 Diacylglycerol yeast specific + 0.02 Decanoate n C100 + 0.06 Dodecanoate n C120 + H + 0.27 Hexadecanoate n C160 + 0.17 Hexadecenoate n C161 + 0.05 octadecanoate n C180 + 0.24 octadecenoate n C181 + 0.09 octadecadienoate n C182 + 0.1 tetradecanoate n C140 | cytosol | - | TGL2 [YDR058C] or TGL3 [YMR313C] | -
Triglycerol synthesis | 0.01 1 2 Diacylglycerol yeast specific + 0.02 Decanoyl CoA n C100CoA + 0.06 Dodecanoyl CoA n C120CoA + 0.17 Hexadecenoyl CoA n C161CoA + 0.09 Octadecynoyl CoA n C182CoA + 0.24 Octadecenoyl CoA n C181CoA + 0.27 Palmitoyl CoA n C160CoA + 0.05 Stearoyl CoA n C180CoA + 0.1 Tetradecanoyl CoA n C140CoA → Coenzyme_A + 0.01 triglyceride yeast specific | cytosol | - | DGA1 [YOR245C] or ARE1 [YCR048W] or ARE2 [YNR019W] | -